Glutathione metabolism in Saccharomyces cerevisiae S288C
Subsystem of tarmod3 (hongzhonglu/AlphaGEM), a genome-scale metabolic model of Saccharomyces cerevisiae S288C. It holds 24 reactions and 29 genes.

reaction | equation | compartment | EC | gene rule | PMID
hydrogen peroxide reductase (thioredoxin) | H+ + hydrogen peroxide + TRX1 → 2 H2O + TRX1 disulphide | compartment p | 1.11.1.15 | (Q9P7L1 and O14313) or (O14463 and O14313) | 14640681
thioredoxin | H+ + hydrogen peroxide + TRX1 → 2 H2O + TRX1 disulphide | nucleus | 1.11.1.15 | (Q9P7L1 and O42666) or (Q9P7L1 and O94561) or (O14463 and O42666) or (O14463 and O94561) or (O42666 and Q9P7L1) or (O94561 and Q9P7L1) or (O42666 and O14463) or (O94561 and O14463) | 12730197
thioredoxin reductase (NADPH) | NADPH + TRX1 disulphide → NADP(+) + TRX1 | mitochondrion | 1.8.1.7, 1.8.1.9 | (O94504 and Q9P7T0) or (O94504 and P78965) | 15701801
Glutathione S-transferase 1 (EC 2.5.1.18) (GST-I) | RX + glutathione ⇌ HX + R-S-glutathione | er | 2.5.1.18 | Q9P6M1 | -
Glutathione S-transferase omega-like 2 (EC 2.5.1.18) (Extracellular mutant protein 4) (Glutathione-dependent dehydroascorbate reductase) (EC 1.8.5.1) | RX + glutathione ⇌ HX + R-S-glutathione | compartment p | 2.5.1.18 | O94524 | -
Glutathione S-transferase omega-like 2 (EC 2.5.1.18) (Extracellular mutant protein 4) (Glutathione-dependent dehydroascorbate reductase) (EC 1.8.5.1) | 2 glutathione + dehydroascorbate ⇌ glutathione disulfide + ascorbate | compartment p | 2.5.1.18, 1.8.5.1 | O94524 | -
Cys-Gly metallodipeptidase DUG1 (EC 3.4.13.-) (Deficient in utilization of glutathione protein 1) (GSH degradosomal complex subunit DUG1) | H2O + R-S-Cysteinylglycine ⇌ L-glycine + S-Substituted L-cysteine | cytosol | 3.4.13.- | Q9P6I2 | -
glutathione synthetase | ATP + L-gamma-glutamyl-L-cysteine + L-glycine → ADP + glutathione + H+ + phosphate | cytosol | 6.3.2.3 | P35669 | -
g-glutamyltransferase | glutathione + L-alanine → L-cysteinylglycine + L-gamma-glutamyl-L-alanine | cytosol | 2.3.2.2, 3.4.19.13 | Q9US04 or O14194 | -
L-cysteinylglycine dipeptidase | H2O + L-cysteinylglycine ⇌ L-cysteine + L-glycine | cytosol | 3.4.13.- | Q9P6I2 | -
gamma-glutamylcysteine synthetase | ATP + L-cysteine + L-glutamate → ADP + H+ + L-gamma-glutamyl-L-cysteine + phosphate | cytosol | 6.3.2.2 | Q09768 | -
Deaminated glutathione amidase (dGSH amidase) (EC 3.5.1.-) (Nitrilase homolog 1) | H2O + N-(4-oxoglutarate)-L-cysteinylglycine ⇌ 2-oxoglutarate + L-cysteinylglycine | cytosol | 3.5.1.- | O59829 or O94660 | -
glutathione peridoxase | 2 glutathione + hydrogen peroxide → glutathione disulfide + 2 H2O | cytosol | 1.11.1.15, 1.11.1.9 | O59858 or Q9UTI2 or O36032 or O59827 or O59827 or Q9Y7Q2 | -
glutathione oxidoreductase | glutathione disulfide + H+ + NADPH → 2 glutathione + NADP(+) | cytosol | 1.8.1.7 | (O74790 and P78965) or (Q9UTI2 and P78965) or (O36032 and P78965) | -
Glutathione-specific gamma-glutamylcyclotransferase (Gamma-GCG) (EC 4.3.2.-) | glutathione → L-cysteinylglycine + 5-oxo-L-proline | cytosol | 4.3.2.- | P87305 | -
5-oxo-L-proline amidohydrolase (ATP-hydrolysing) | ATP + 2 H2O + 5-oxo-L-proline → ADP + H+ + L-glutamate + phosphate | cytosol | 3.5.2.9 | Q10093 or Q10094 | -
Glutathione S-transferase 1 (EC 2.5.1.18) (GST-I) | glutathione + RX ⇌ HX + R-S-glutathione | cytosol | 2.5.1.18 | O94524 | -
glutathione:dehydroascorbate oxidoreductase | 2 glutathione + dehydroascorbate ⇌ glutathione disulfide + ascorbate | cytosol | 2.5.1.18, 1.8.5.1 | O94524 | -
Deaminated glutathione amidase (dGSH amidase) (EC 3.5.1.-) (Nitrilase homolog 1) | H2O + N-(4-oxoglutarate)-L-cysteinylglycine ⇌ 2-oxoglutarate + L-cysteinylglycine | mitochondrion | 3.5.1.- | O59829 or O94660 | -
glutathione oxidoreductase | glutathione disulfide + H+ + NADPH → 2 glutathione + NADP(+) | mitochondrion | 1.8.1.7 | Q9HDW8 and P78965 | 14672937
glutathione peroxidase, mitochondria | 2 glutathione + hydrogen peroxide → glutathione disulfide + 2 H2O | mitochondrion | - | Q9HDW8 | 12138088
Glutathione S-transferase 1 (EC 2.5.1.18) (GST-I) | glutathione + RX ⇌ HX + R-S-glutathione | mitochondrion | 2.5.1.18 | O59827 or Q9Y7Q2 | -
hydrogen peroxide reductase (thioredoxin) | H+ + hydrogen peroxide + TRX1 → 2 H2O + TRX1 disulphide | cytosol | 1.11.1.15 | (O74887 and Q9P7L1) or (O74887 and O14463) | 15210711
thioredoxin reductase (NADPH) | NADPH + TRX1 disulphide → NADP(+) + TRX1 | cytosol | 1.8.1.9 | (Q9P7T0 and Q9P7L1) or (Q92375 and Q9P7L1) or (Q9P7T0 and O14463) or (Q92375 and O14463) | -